A KEGG organism pathway
Organism: Bacillus sp. 1NLA3E (Prokaryotes > Bacteria > Bacilli > Bacillus)
Projected from a reference pathway through KEGG orthologs, so not all of it need apply to this organism.

[Reaction sequence 1]
1. D-Glucose 1-phosphate => dTDP-glucose. dTTP + D-Glucose 1-phosphate <=> Diphosphate + dTDP-glucose (R02328, EC 2.7.7.24). Catalysed by glucose-1-phosphate thymidylyltransferase: B1NLA3E_19925.
2. dTDP-glucose => dTDP-4-oxo-6-deoxy-D-glucose. dTDP-glucose <=> dTDP-4-oxo-6-deoxy-D-glucose + H2O (R06513, EC 4.2.1.46). Catalysed by dTDP-glucose 4,6-dehydratase: B1NLA3E_19915.
3. dTDP-4-oxo-6-deoxy-D-glucose <=> dTDP-4-dehydro-beta-L-rhamnose (R06514, EC 5.1.3.13). Catalysed by dTDP-4-dehydrorhamnose 3,5-epimerase: B1NLA3E_19920.
4. dTDP-4-dehydro-beta-L-rhamnose => dTDP-L-rhamnose. dTDP-L-rhamnose + NADP+ <=> dTDP-4-dehydro-beta-L-rhamnose + NADPH + H+ (R02777, EC 1.1.1.133). Catalysed by dTDP-4-dehydrorhamnose reductase: B1NLA3E_19910.

Name of this pathway: Polyketide sugar unit biosynthesis - Bacillus sp. 1NLA3E
KEGG pathway baci00523
Class: Metabolism > Metabolism of terpenoids and polyketides

[Modules complete in this genome]
dTDP-L-Rha biosynthesis, Glc-1P => dTDP-L-Rha (M00793)
